Model Exported from COBRA Toolbox (hongzhonglu/yeast_GEM_multi_omics_analysis), a genome-scale metabolic model of Saccharomyces cerevisiae S288C: subsystems with one or two reactions

Biotin metabolism
- H+ + L-alanine + pimeloyl-CoA → 8-amino-7-oxononanoate + CO2 + CoA in the cytoplasm. 8-amino-7-oxononanoate synthase, no gene assigned. model.S(601,77) curated (PR #222)

Glycosylphosphatidylinositol (gpi)-anchor biosynthesis
- 6-O-{alpha-D-mannosyl-(1->2)-alpha-D-mannosyl-(1->6)-2-O-[(2-aminoethyl)phosphoryl]-alpha-D-mannosyl-(1->4)-alpha-D-glucosaminyl}-O-acyl-1-phosphatidyl-1D-myo-inositol + phosphatidylethanolamine backbone ⇌ 6-[6-(2-aminoethylphosphoryl)-alpha-mannosyl-(1->6)-2-(2-aminoethylphosphoryl)-alpha-mannosyl-(1->6)-alpha-2-(2-aminoethylphosphoryl)mannosyl-(1->4)-alpha-glucosaminyl]-O-acyl-1-phosphatidyl-1D-myo-inositol + diglyceride backbone in the cytoplasm. GPI-anchor assembly, step 9, encoded by GPI11 or GPI13.

C5-branched dibasic acid metabolism
- cis-aconitate ⇌ trans-aconitate in the cytoplasm. spontaneous cis-aconitate(3-) to trans-aconitate, no gene assigned.
- cis-aconitate ⇌ trans-aconitate in the cytoplasm. spontaneous cis-aconitate(3-) to trans-aconitate, no gene assigned.

Propanoate metabolism
- dihydroxyacetone phosphate → methylglyoxal + phosphate in the cytoplasm. methylglyoxal synthase, no gene assigned.

Transport [m, v]
- Zn(2+) (s_4026) ⇌ Zn(2+) (s_4027) in the cytoplasm. Zinc transporter YKE4, encoded by ZRC1 or COT1. added after new annotation (PR #142)

Superoxide metabolism
- 2 H+ + 2 superoxide → hydrogen peroxide + oxygen in the cytoplasm. superoxide:superoxide oxidoreductase, encoded by SOD1. added after new annotation (PR #142) | rxnDirection curated (PR #227)

Taurine and hypotaurine metabolism
- H2O + cysteamine S-phosphate → phosphate + cysteamine in the cytoplasm. alkaline phosphatase, no gene assigned.
- oxygen + cysteamine → H+ + hypotaurine in the cytoplasm. Cysteamine:oxygen oxidoreductase, no gene assigned.